One subsystem of Model Exported from COBRA Toolbox (emilpaulitz/PCM), a genome-scale metabolic model of Arabidopsis thaliana: 6 reactions and 4 genes.

- Geranylgeranyl_diphosphate + Homogentisate -> CO2, carbon dioxide + Diphosphate, Pyrophosphate + 6-Geranylgeranyl-2-methylbenzene-1,4-diol in the chloroplast. geranylgeranyl-diphosphate:homogentisate geranylgeranyltransferase (EC 2.5.1.116), encoded by Os06g0646900. Imported from aragem model, gpr from Uniprot
- S-Adenosylmethionine + 6-Geranylgeranyl-2-methylbenzene-1,4-diol <-> Adenosylhomocysteine + H+, proton + 6-Geranylgeranyl-2,3-dimethylbenzene-1,4-diol in the chloroplast. S-adenosyl-L-methionine:6-geranylgeranyl-2-methylbenzene-1,4-diol C3-methyltransferase (EC 2.1.1.295), encoded by APG1 [At3g63410].
- S-Adenosylmethionine + gamma-Tocotrienol <-> Adenosylhomocysteine + H+, proton + alpha-Tocotrienol in the chloroplast. S-adenosyl-L-methionine:gamma-tocotrienol 5-O-methyltransferase (EC 2.1.1.95), encoded by G-TMT [At1g64970].
- S-Adenosylmethionine + delta-Tocotrienol <-> Adenosylhomocysteine + H+, proton + beta-Tocotrienol in the chloroplast. S-adenosyl-L-methionine:delta-tocotrienol 5-O-methyltransferase (EC 2.1.1.95), encoded by G-TMT [At1g64970].
- gamma-Tocotrienol <-> 6-Geranylgeranyl-2,3-dimethylbenzene-1,4-diol in the chloroplast. gamma-tocotrienol lyase (decyclizing) (EC 5.5.1.24), encoded by VTE1 [At4g32770].
- delta-Tocotrienol <-> 6-Geranylgeranyl-2-methylbenzene-1,4-diol in the chloroplast. delta-tocotrienol lyase (decyclizing) (EC 5.5.1.24), encoded by VTE1 [At4g32770].

Subsystem: MetaCyc:vitamin E biosynthesis (tocotrienols)